Thiamine metabolism in Negativibacillus massiliensis (metagenomic species pangenome msp_0203)
Subsystem of Gut microbiome atlas model msp_0203, a genome-scale metabolic model of Negativibacillus massiliensis (metagenomic species pangenome msp_0203). It holds 11 reactions.
The model file names no subsystems; reactions are grouped by the subsystem or pathway that their identifiers have in BiGG, VMH, KEGG or MetaCyc, so a group may be only a fragment of its pathway.

1. 1-Deoxy-D-xylulose-5-phosphate pyruvate-lyase (carboxylating) (rxn03909), EC 2.2.1.7
   Pyruvate + H+ + Glyceraldehyde3-phosphate -> CO2 + 1-deoxy-D-xylulose5-phosphate  (cytosol)

2. L-cysteine:[ThiI] sulfurtransferase (rxn07292), EC 2.8.1.7
   L-Cysteine + C15811 <-> L-Alanine + C15812  (cytosol)

3. Thiamin diphosphate phosphohydrolase (rxn00436), EC 3.6.1.15
   H2O + TPP -> Phosphate + H+ + Thiamine phosphate  (cytosol)

4. thiamin phosphatase, extracellular (rxn01539), EC 3.1.3.-, 3.1.3.2
   H2O + Thiamine phosphate -> Phosphate + H+ + Thiamin  (cytosol)

5. ATP:thiamin pyrophosphotransferase (rxn00440), EC 2.7.6.2
   ATP + Thiamin -> AMP + TPP  (cytosol)

6. ATP:thiamin pyrophosphotransferase (rxn00437), EC 2.7.4.15, 2.7.6.2
   ATP + TPP <-> ADP + Thiamin triphosphate  (cytosol)

7. Thiamin hydrolase (rxn01537), EC 3.5.99.2
   H2O + Thiamin -> H+ + Toxopyrimidine + 4-Methyl-5--2-hydroxyethyl-thiazole  (cytosol)

8. ATP:4-amino-5-hydroxymethyl-2-methylpyrimidine 5-phosphotransferase (rxn02484), EC 2.7.1.49
   ATP + Toxopyrimidine -> ADP + 4-Amino-5-phosphomethyl-2-methylpyrimidine  (cytosol)

9. ATP:4-amino-2-methyl-5-phosphomethylpyrimidine phosphotransferase (rxn03108), EC 2.7.4.7
   ATP + 4-Amino-5-phosphomethyl-2-methylpyrimidine <-> ADP + 4-Amino-2-methyl-5-diphosphomethylpyrimidine  (cytosol)

10. 2-Methyl-4-amino-5-hydroxymethylpyrimidine-diphosphate:4-methyl-5- (rxn02305), EC 2.5.1.3
   H+ + 4-Methyl-5--2-phosphoethyl-thiazole + 4-Amino-2-methyl-5-diphosphomethylpyrimidine <-> PPi + Thiamine phosphate  (cytosol)

11. ATP:4-methyl-5-(2-hydroxyethyl)-thiazole 2-phosphotransferase (rxn03075), EC 2.7.1.50
   ATP + 4-Methyl-5--2-hydroxyethyl-thiazole -> ADP + 4-Methyl-5--2-phosphoethyl-thiazole  (cytosol)